(5Z)-dodecenoate biosynthesis II in an organism or community that the file does not name
Subsystem of GCA_000018045.1 (dienerlab/2026_strain_course), a genome-scale metabolic model of an organism or community that the file does not name. It holds 75 reactions and 12 genes.

- H+ + NADH + (2E)-Dodecenoyl-[acp] -> NAD + Dodecanoyl-ACP in the cytosol. Dodecanoyl-[acyl-carrier protein]:malonyl-CoA C-acyltransferase(decarboxylating, oxoacyl- and enoyl-reducing) (EC 1.3.1.9), encoded by CP000822_1_1146 or CP000822_1_2785 or CP000822_1_983.
- H+ + Dodecanoyl-ACP + Malonyl-acyl-carrierprotein- -> CO2 + 3-oxotetradecanoyl-acp + ACP in the cytosol. dodecanoyl-[acyl-carrier-protein]:malonyl-[acyl-carrier-protein] C-acyltransferase (decarboxylating) (EC 2.3.1.179, 2.3.1.41), encoded by CP000822_1_1628 or CP000822_1_1632 or CP000822_1_2785 or CP000822_1_380 or CP000822_1_4089 or CP000822_1_720 or CP000822_1_983.
- NADP + HMA <-> H+ + NADPH + 3-oxotetradecanoyl-acp in the cytosol. (3R)-3-Hydroxytetradecanoyl-[acyl-carrier-protein]:NADP+ oxidoreductase (EC 1.1.1.100), encoded by CP000822_1_1630 or CP000822_1_2785 or CP000822_1_4088 or CP000822_1_983.
- (R)-3-Hydroxybutanoyl-[acyl-carrier protein] -> H2O + But-2-enoyl-[acyl-carrier protein] in the cytosol. (3R)-3-Hydroxybutanoyl-[acyl-carrier-protein] hydro-lyase (EC 4.2.1.59), encoded by CP000822_1_1751 or CP000822_1_2647.
- H+ + NADH + But-2-enoyl-[acyl-carrier protein] -> NAD + Butyryl-ACP in the cytosol. Butyryl-[acyl-carrier protein]:malonyl-CoA C-acyltransferase(decarboxylating, oxoacyl- and enoyl-reducing) (EC 1.3.1.9), encoded by CP000822_1_1146 or CP000822_1_2785 or CP000822_1_983.
- H+ + Butyryl-ACP + Malonyl-acyl-carrierprotein- -> CO2 + 3-Oxohexanoyl-[acp] + ACP in the cytosol. butyryl-[acyl-carrier protein]:malonyl-[acyl-carrier-protein] C-acyltransferase (decarboxylating) (EC 2.3.1.179, 2.3.1.41), encoded by CP000822_1_1628 or CP000822_1_1632 or CP000822_1_2785 or CP000822_1_380 or CP000822_1_4089 or CP000822_1_720 or CP000822_1_983.
- NADP + D-3-Hydroxyhexanoyl-[acp] <-> H+ + NADPH + 3-Oxohexanoyl-[acp] in the cytosol. (3R)-3-Hydroxyhexanoyl-[acyl-carrier-protein]:NADP+ oxidoreductase (EC 1.1.1.100), encoded by CP000822_1_1630 or CP000822_1_2785 or CP000822_1_4088 or CP000822_1_983.
- (R)-3-Hydroxyacyl-[acyl-carrier protein] <-> H2O + But-2-enoyl-[acyl-carrier protein] in the cytosol. 3-hydroxyacyl-[acyl-carrier-protein] dehydratase (n-C4:0) (EC 4.2.1.59), encoded by CP000822_1_1751 or CP000822_1_2647.
- D-3-Hydroxyhexanoyl-[acp] <-> H2O + (2E)-Hexenoyl-[acp] in the cytosol. (3R)-3-Hydroxybutanoyl-[acyl-carrier-protein] hydro-lyase (EC 4.2.1.59), encoded by CP000822_1_1751 or CP000822_1_2647 or CP000822_1_2785 or CP000822_1_983.
- H+ + NADH + (2E)-Hexenoyl-[acp] -> NAD + Hexanoyl-ACP in the cytosol. Hexanoyl-[acyl-carrier protein]:malonyl-CoA C-acyltransferase(decarboxylating, oxoacyl- and enoyl-reducing) (EC 1.3.1.9), encoded by CP000822_1_1146 or CP000822_1_2785 or CP000822_1_983.
- H+ + Hexanoyl-ACP + Malonyl-acyl-carrierprotein- -> CO2 + 3-oxooctanoyl-acp + ACP in the cytosol. hexanoyl-[acyl-carrier protein]:malonyl-[acyl-carrier-protein] C-acyltransferase (decarboxylating) (EC 2.3.1.179, 2.3.1.41), encoded by CP000822_1_1628 or CP000822_1_1632 or CP000822_1_2785 or CP000822_1_380 or CP000822_1_4089 or CP000822_1_720 or CP000822_1_983.
- NADP + (R)-3-Hydroxyoctanoyl-[acyl-carrier protein] <-> H+ + NADPH + 3-oxooctanoyl-acp in the cytosol. (3R)-3-Hydroxyoctanoyl-[acyl-carrier-protein]:NADP+ oxidoreductase (EC 1.1.1.100), encoded by CP000822_1_1630 or CP000822_1_2785 or CP000822_1_4088 or CP000822_1_983.
- R-3-hydroxypalmitoyl-acyl-carrierprotein- <-> H2O + (2E)-Hexadecenoyl-[acp] in the cytosol. (3R)-3-Hydroxypalmitoyl-[acyl-carrier-protein] hydro-lyase (EC 4.2.1.59), encoded by CP000822_1_1751 or CP000822_1_2647 or CP000822_1_2785 or CP000822_1_983.
- H+ + NADH + (2E)-Hexadecenoyl-[acp] -> NAD + hexadecanoyl-acp in the cytosol. Hexadecanoyl-[acyl-carrier protein]:malonyl-CoA C-acyltransferase(decarboxylating, oxoacyl- and enoyl-reducing) (EC 1.3.1.9), encoded by CP000822_1_1146 or CP000822_1_2785 or CP000822_1_983.
- H+ + NADH + (2E)-Hexadecenoyl-[acp] -> NAD + Palmitoyl-ACP in the cytosol. trans hexadecenoyl-[acp] reductase (EC 1.3.1.9), encoded by CP000822_1_1146.
- H+ + Malonyl-acyl-carrierprotein- + Palmitoyl-ACP -> CO2 + ACP + 3-Oxooctadecanoyl-[acyl-carrier protein] in the cytosol. 3-oxoacyl-[acyl-carrier-protein] synthase (n-C18:0) (EC 2.3.1.179, 2.3.1.41), encoded by CP000822_1_1628 or CP000822_1_380 or CP000822_1_4089 or CP000822_1_720.
- H+ + NADPH + 3-Oxooctadecanoyl-[acyl-carrier protein] <-> NADP + R-3-Hydroxyoctadecanoyl-acyl-carrierprotein- in the cytosol. 3-oxoacyl-[acyl-carrier-protein] reductase (n-C18:0) (EC 1.1.1.100), encoded by CP000822_1_1630 or CP000822_1_4088.
- R-3-Hydroxyoctadecanoyl-acyl-carrierprotein- -> H2O + trans-octadec-2-enoyl-[acyl-carrier protein] in the cytosol. 3-hydroxyacyl-[acyl-carrier-protein] dehydratase (n-C18:0) (EC 4.2.1.59), encoded by CP000822_1_1751 or CP000822_1_2647.
- (R)-3-Hydroxyoctanoyl-[acyl-carrier protein] -> H2O + (2E)-Octenoyl-[acp] in the cytosol. (3R)-3-Hydroxybutanoyl-[acyl-carrier-protein] hydro-lyase (EC 4.2.1.59), encoded by CP000822_1_1751 or CP000822_1_2647 or CP000822_1_2785 or CP000822_1_983.
- H+ + NADH + (2E)-Octenoyl-[acp] -> NAD + Octanoyl-ACP in the cytosol. Octanoyl-[acyl-carrier protein]:malonyl-CoA C-acyltransferase(decarboxylating, oxoacyl- and enoyl-reducing) (EC 1.3.1.9), encoded by CP000822_1_1146 or CP000822_1_2785 or CP000822_1_983.
- H+ + Octanoyl-ACP + Malonyl-acyl-carrierprotein- -> CO2 + 3-oxodecanoyl-acp + ACP in the cytosol. Octanoyl-[acyl-carrier protein]:malonyl-[acyl-carrier-protein] C-acyltransferase (decarboxylating) (EC 2.3.1.179, 2.3.1.41), encoded by CP000822_1_1628 or CP000822_1_1632 or CP000822_1_2785 or CP000822_1_380 or CP000822_1_4089 or CP000822_1_720 or CP000822_1_983.
- H+ + NADPH + 3-oxodecanoyl-acp -> NADP + (R)-3-Hydroxydecanoyl-[acyl-carrier protein] in the cytosol. (3R)-3-Hydroxydecanoyl-[acyl-carrier-protein]:NADP+ oxidoreductase (EC 1.1.1.100), encoded by CP000822_1_1630 or CP000822_1_2785 or CP000822_1_4088 or CP000822_1_983.
- (R)-3-Hydroxydecanoyl-[acyl-carrier protein] <-> H2O + (2E)-Decenoyl-[acp] in the cytosol. (3R)-3-Hydroxybutanoyl-[acyl-carrier-protein] hydro-lyase (EC 4.2.1.59), encoded by CP000822_1_1751 or CP000822_1_2647 or CP000822_1_2785 or CP000822_1_983.
- H+ + NADH + (2E)-Decenoyl-[acp] -> NAD + Decanoyl-ACP in the cytosol. Decanoyl-[acyl-carrier protein]:malonyl-CoA C-acyltransferase(decarboxylating, oxoacyl- and enoyl-reducing) (EC 1.3.1.9), encoded by CP000822_1_1146 or CP000822_1_2785 or CP000822_1_983.
- H+ + Decanoyl-ACP + Malonyl-acyl-carrierprotein- -> CO2 + 3-oxododecanoyl-acp + ACP in the cytosol. Decanoyl-[acyl-carrier protein]:malonyl-[acyl-carrier-protein] C-acyltransferase (decarboxylating) (EC 2.3.1.179, 2.3.1.41), encoded by CP000822_1_1628 or CP000822_1_1632 or CP000822_1_2785 or CP000822_1_380 or CP000822_1_4089 or CP000822_1_720 or CP000822_1_983.
- NADP + D-3-Hydroxydodecanoyl-[acp] <-> H+ + NADPH + 3-oxododecanoyl-acp in the cytosol. (3R)-3-Hydroxydodecanoyl-[acyl-carrier-protein]:NADP+ oxidoreductase (EC 1.1.1.100), encoded by CP000822_1_1630 or CP000822_1_2785 or CP000822_1_4088 or CP000822_1_983.
- HMA <-> H2O + (2E)-Tetradecenoyl-[acp] in the cytosol. (3R)-3-Hydroxypalmitoyl-[acyl-carrier-protein] hydro-lyase (EC 4.2.1.59), encoded by CP000822_1_1751 or CP000822_1_2647 or CP000822_1_2785 or CP000822_1_983.
- H+ + NADH + (2E)-Tetradecenoyl-[acp] -> NAD + Myristoyl-ACP in the cytosol. Tetradecanoyl-[acyl-carrier protein]:malonyl-CoA C-acyltransferase(decarboxylating, oxoacyl- and enoyl-reducing) (EC 1.3.1.9), encoded by CP000822_1_1146 or CP000822_1_2785 or CP000822_1_983.
- H+ + Myristoyl-ACP + Malonyl-acyl-carrierprotein- -> CO2 + 3-oxohexadecanoyl-acp + ACP in the cytosol. Tetradecanoyl-[acyl-carrier protein]:malonyl-[acyl-carrier-protein] C-acyltransferase (decarboxylating) (EC 2.3.1.179, 2.3.1.41), encoded by CP000822_1_1628 or CP000822_1_1632 or CP000822_1_2785 or CP000822_1_380 or CP000822_1_4089 or CP000822_1_720 or CP000822_1_983.
- NADP + R-3-hydroxypalmitoyl-acyl-carrierprotein- <-> H+ + NADPH + 3-oxohexadecanoyl-acp in the cytosol. (3R)-3-Hydroxypalmitoyl-[acyl-carrier-protein]:NADP+ oxidoreductase (EC 1.1.1.100), encoded by CP000822_1_1630 or CP000822_1_2785 or CP000822_1_4088 or CP000822_1_983.
- NADP + (R)-3-Hydroxybutanoyl-[acyl-carrier protein] <-> H+ + NADPH + Acetoacetyl-ACP in the cytosol. (3R)-3-Hydroxybutanoyl-[acyl-carrier protein]:NADP+ oxidoreductase (EC 1.1.1.100), encoded by CP000822_1_1630 or CP000822_1_2785 or CP000822_1_4088 or CP000822_1_983.
- H+ + Malonyl-acyl-carrierprotein- + Acetyl-ACP -> CO2 + Acetoacetyl-ACP + ACP in the cytosol. Acyl-[acyl-carrier-protein]:malonyl-[acyl-carrier-protein] C-acyltransferase (decarboxylating) (EC 2.3.1.179, 2.3.1.41), encoded by CP000822_1_1628 or CP000822_1_1632 or CP000822_1_2785 or CP000822_1_380 or CP000822_1_4089 or CP000822_1_720 or CP000822_1_983.
- H+ + NADPH + 4-methyl-3-oxo-hexanoyl-ACP <-> NADP + 4-methyl-3-hydroxy-hexanoyl-ACP in the cytosol. 4-methyl-3-oxo-hexanoyl-ACP:NADP+ oxidoreductase (EC 1.1.1.100), encoded by CP000822_1_1630 or CP000822_1_4088.
- H+ + NADPH + 6-methyl-3-oxo-octanoyl-ACP <-> NADP + 6-methyl-3-hydroxy-octanoyl-ACP in the cytosol. 6-methyl-3-oxo-octanoyl-ACP:NADP+ oxidoreductase (EC 1.1.1.100), encoded by CP000822_1_1630 or CP000822_1_4088.
- H+ + NADPH + 8-methyl-3-oxo-decanoyl-ACP <-> NADP + 8-methyl-3-hydroxy-decanoyl-ACP in the cytosol. 8-methyl-3-oxo-decanoyl-ACP:NADP+ oxidoreductase (EC 1.1.1.100), encoded by CP000822_1_1630 or CP000822_1_4088.
- H+ + NADPH + 10-methyl-3-oxo-dodecanoyl-ACP <-> NADP + 10-methyl-3-hydroxy-dodecanoyl-ACP in the cytosol. 10-methyl-3-oxo-dodecanoyl-ACP:NADP+ oxidoreductase (EC 1.1.1.100), encoded by CP000822_1_1630 or CP000822_1_4088.
- H+ + NADPH + 12-methyl-3-oxo-tetra-decanoyl-ACP <-> NADP + 12-methyl-3-hydroxy-tetra-decanoyl-ACP in the cytosol. 12-methyl-3-oxo-tetra-decanoyl-ACP:NADP+ oxidoreductase (EC 1.1.1.100), encoded by CP000822_1_1630 or CP000822_1_4088.
- H+ + NADPH + 14-methyl-3-oxo-hexa-decanoyl-ACP <-> NADP + 14-methyl-3-hydroxy-hexa-decanoyl-ACP in the cytosol. 14-methyl-3-oxo-hexa-decanoyl-ACP:NADP+ oxidoreductase (EC 1.1.1.100), encoded by CP000822_1_1630 or CP000822_1_4088.
- H+ + NADPH + 5-methyl-3-oxo-hexanoyl-ACP <-> NADP + 5-methyl-3-hydroxy-hexanoyl-ACP in the cytosol. 5-methyl-3-oxo-hexanoyl-ACP:NADP+ oxidoreductase (EC 1.1.1.100), encoded by CP000822_1_1630 or CP000822_1_4088.
- H+ + NADPH + 7-methyl-3-oxo-octanoyl-ACP <-> NADP + 7-methyl-3-hydroxy-octanoyl-ACP in the cytosol. 7-methyl-3-oxo-octanoyl-ACP:NADP+ oxidoreductase (EC 1.1.1.100), encoded by CP000822_1_1630 or CP000822_1_4088.
- H+ + NADPH + 9-methyl-3-oxo-decanoyl-ACP <-> NADP + 9-methyl-3-hydroxy-decanoyl-ACP in the cytosol. 9-methyl-3-oxo-decanoyl-ACP:NADP+ oxidoreductase (EC 1.1.1.100), encoded by CP000822_1_1630 or CP000822_1_4088.
- H+ + NADPH + 11-methyl-3-oxo-dodecanoyl-ACP <-> NADP + 11-methyl-3-hydroxy-dodecanoyl-ACP in the cytosol. 11-methyl-3-oxo-dodecanoyl-ACP:NADP+ oxidoreductase (EC 1.1.1.100), encoded by CP000822_1_1630 or CP000822_1_4088.
- H+ + NADPH + 13-methyl-3-oxo-tetra-decanoyl-ACP <-> NADP + 13-methyl-3-hydroxy-tetra-decanoyl-ACP in the cytosol. 13-methyl-3-oxo-tetra-decanoyl-ACP:NADP+ oxidoreductase (EC 1.1.1.100), encoded by CP000822_1_1630 or CP000822_1_4088.
- H+ + NADPH + 15-methyl-3-oxo-hexa-decanoyl-ACP <-> NADP + 15-methyl-3-hydroxy-hexa-decanoyl-ACP in the cytosol. 15-methyl-3-oxo-hexa-decanoyl-ACP:NADP+ oxidoreductase (EC 1.1.1.100), encoded by CP000822_1_1630 or CP000822_1_4088.
- H+ + NADPH + 4-methyl-3-oxo-pentanoyl-ACP <-> NADP + 4-methyl-3-hydroxy-pentanoyl-ACP in the cytosol. 4-methyl-3-oxo-pentanoyl-ACP:NADP+ oxidoreductase (EC 1.1.1.100), encoded by CP000822_1_1630 or CP000822_1_4088.
- H+ + NADPH + 6-methyl-3-oxo-heptanoyl-ACP <-> NADP + 6-methyl-3-hydroxy-heptanoyl-ACP in the cytosol. 6-methyl-3-oxo-heptanoyl-ACP:NADP+ oxidoreductase (EC 1.1.1.100), encoded by CP000822_1_1630 or CP000822_1_4088.
- H+ + NADPH + 8-methyl-3-oxo-nonanoyl-ACP <-> NADP + 8-methyl-3-hydroxy-nonanoyl-ACP in the cytosol. 8-methyl-3-oxo-nonanoyl-ACP:NADP+ oxidoreductase (EC 1.1.1.100), encoded by CP000822_1_1630 or CP000822_1_4088.
- H+ + NADPH + 10-methyl-3-oxo-undecanoyl-ACP <-> NADP + 10-methyl-3-hydroxy-undecanoyl-ACP in the cytosol. 10-methyl-3-oxo-undecanoyl-ACP:NADP+ oxidoreductase (EC 1.1.1.100), encoded by CP000822_1_1630 or CP000822_1_4088.
- H+ + NADPH + 12-methyl-3-oxo-tridecanoyl-ACP <-> NADP + 12-methyl-3-hydroxy-tridecanoyl-ACP in the cytosol. 12-methyl-3-oxo-tridecanoyl-ACP:NADP+ oxidoreductase (EC 1.1.1.100), encoded by CP000822_1_1630 or CP000822_1_4088.
- H+ + NADPH + 14-methyl-3-oxo-pentadecanoyl-ACP <-> NADP + 14-methyl-3-hydroxy-pentadecanoyl-ACP in the cytosol. 14-methyl-3-oxo-pentadecanoyl-ACP:NADP+ oxidoreductase (EC 1.1.1.100), encoded by CP000822_1_1630 or CP000822_1_4088.
- H+ + NADPH + 3-Oxooctodecanoyl-ACP <-> NADP + 3-Hydroxyoctodecanoyl-ACP in the cytosol. 3-Hydroxyoctodecanoyl-ACP:NADP+ oxidoreductase (EC 1.1.1.100), encoded by CP000822_1_1630 or CP000822_1_4088.
- H+ + NADH + trans-2,3-Dehydroacyl-[acyl-carrier protein] -> NAD + Acyl-[acyl-carrier protein] in the cytosol. acyl-[acyl-carrier-protein]:NAD+ oxidoreductase (EC 1.3.1.9), encoded by CP000822_1_1146.
- R-3-hydroxypalmitoyl-acyl-carrierprotein- <-> H2O + 2-Hexadecenoyl-[acyl-carrier protein] in the cytosol. (3R)-3-Hydroxypalmitoyl-[acyl-carrier protein] hydro-lyase (EC 4.2.1.59), encoded by CP000822_1_1751 or CP000822_1_2647.
- H+ + NADH + (2E)-Octadecenoyl-[acp] -> NAD + Stearoyl-[acyl-carrier protein] in the cytosol. rxn07579 (EC 1.3.1.9), encoded by CP000822_1_1146.
- H+ + Malonyl-acyl-carrierprotein- + cis-dec-3-enoyl-[acyl-carrier protein] -> CO2 + ACP + 3-oxo-cis-dodec-5-enoyl-[acyl-carrier protein] in the cytosol. 3-oxoacyl-[acyl-carrier-protein] synthase (n-C12:1) (EC 2.3.1.179, 2.3.1.41), encoded by CP000822_1_1628 or CP000822_1_380 or CP000822_1_4089 or CP000822_1_720.
- H+ + NADPH + 3-oxo-cis-dodec-5-enoyl-[acyl-carrier protein] <-> NADP + (R)-3-hydroxy-cis-dodec-5-enoyl-[acyl-carrier protein] in the cytosol. 3-oxoacyl-[acyl-carrier-protein] reductase (n-C12:1) (EC 1.1.1.100), encoded by CP000822_1_1630 or CP000822_1_4088.
- (R)-3-hydroxy-cis-dodec-5-enoyl-[acyl-carrier protein] -> H2O + trans-3-cis-5-dodecenoyl-[acyl-carrier protein] in the cytosol. 3-hydroxyacyl-[acyl-carrier-protein] dehydratase (n-C12:1) (EC 4.2.1.59), encoded by CP000822_1_1751 or CP000822_1_2647.
- H+ + NADH + trans-3-cis-5-dodecenoyl-[acyl-carrier protein] <-> NAD + cis-dodec-5-enoyl-[acyl-carrier protein] in the cytosol. enoyl-[acyl-carrier-protein] reductase (NADH) (n-C12:1) (EC 1.3.1.9), encoded by CP000822_1_1146.
- H+ + Malonyl-acyl-carrierprotein- + cis-dodec-5-enoyl-[acyl-carrier protein] -> CO2 + ACP + 3-oxo-cis-myristol-7-eoyl-[acyl-carrier protein] in the cytosol. 3-oxoacyl-[acyl-carrier-protein] synthase (n-C14:1) (EC 2.3.1.179, 2.3.1.41), encoded by CP000822_1_1628 or CP000822_1_380 or CP000822_1_4089 or CP000822_1_720.
- H+ + NADPH + 3-oxo-cis-myristol-7-eoyl-[acyl-carrier protein] <-> NADP + (R)-3-hydroxy-cis-myristol-7-eoyl-[acyl-carrier protein] in the cytosol. 3-oxoacyl-[acyl-carrier-protein] reductase (n-C14:1) (EC 1.1.1.100), encoded by CP000822_1_1630 or CP000822_1_4088.
- (R)-3-hydroxy-cis-myristol-7-eoyl-[acyl-carrier protein] -> H2O + trans-3-cis-7-myristoleoyl-[acyl-carrier protein] in the cytosol. 3-hydroxyacyl-[acyl-carrier-protein] dehydratase (n-C14:1) (EC 4.2.1.59), encoded by CP000822_1_1751 or CP000822_1_2647.
- H+ + NADH + trans-3-cis-7-myristoleoyl-[acyl-carrier protein] <-> NAD + Tetradecenoyl-ACP in the cytosol. enoyl-[acyl-carrier-protein] reductase (NADH) (n-C14:1) (EC 1.3.1.9), encoded by CP000822_1_1146.
- H+ + Malonyl-acyl-carrierprotein- + Tetradecenoyl-ACP -> CO2 + ACP + 3-oxo-cis-palm-9-eoyl-[acyl-carrier protein] in the cytosol. 3-oxoacyl-[acyl-carrier-protein] synthase (n-C16:1) (EC 2.3.1.179, 2.3.1.41), encoded by CP000822_1_1628 or CP000822_1_380 or CP000822_1_4089 or CP000822_1_720.
- H+ + NADPH + 3-oxo-cis-palm-9-eoyl-[acyl-carrier protein] <-> NADP + (R)-3-hydroxy-cis-palm-9-eoyl-[acyl-carrier protein] in the cytosol. 3-oxoacyl-[acyl-carrier-protein] reductase (n-C16:1) (EC 1.1.1.100), encoded by CP000822_1_1630 or CP000822_1_4088.
- (R)-3-hydroxy-cis-palm-9-eoyl-[acyl-carrier protein] -> H2O + trans-3-cis-9-palmitoleoyl-[acyl-carrier protein] in the cytosol. 3-hydroxyacyl-[acyl-carrier-protein] dehydratase (n-C16:1) (EC 4.2.1.59), encoded by CP000822_1_1751 or CP000822_1_2647.
- H+ + NADH + trans-3-cis-9-palmitoleoyl-[acyl-carrier protein] <-> NAD + Hexadecenoyl-ACP in the cytosol. enoyl-[acyl-carrier-protein] reductase (NADH) (n-C16:1) (EC 1.3.1.9), encoded by CP000822_1_1146.
- H+ + Malonyl-acyl-carrierprotein- + Hexadecenoyl-ACP -> CO2 + ACP + 3-oxo-cis-vacc-11-enoyl-[acyl-carrier protein] in the cytosol. 3-oxoacyl-[acyl-carrier-protein] synthase (n-C18:1) (EC 2.3.1.179, 2.3.1.41), encoded by CP000822_1_1628 or CP000822_1_380 or CP000822_1_4089 or CP000822_1_720.
- H+ + NADPH + 3-oxo-cis-vacc-11-enoyl-[acyl-carrier protein] <-> NADP + (R)-3-hydroxy-cis-vacc-11-enoyl-[acyl-carrier protein] in the cytosol. 3-oxoacyl-[acyl-carrier-protein] reductase (n-C18:1) (EC 1.1.1.100), encoded by CP000822_1_1630 or CP000822_1_4088.
- (R)-3-hydroxy-cis-vacc-11-enoyl-[acyl-carrier protein] -> H2O + trans-3-cis-11-vacceoyl-[acyl-carrier protein] in the cytosol. 3-hydroxyacyl-[acyl-carrier-protein] dehydratase (n-C18:1) (EC 4.2.1.59), encoded by CP000822_1_1751 or CP000822_1_2647.
- H+ + NADH + trans-3-cis-11-vacceoyl-[acyl-carrier protein] <-> NAD + Octadecenoyl-ACP in the cytosol. enoyl-[acyl-carrier-protein] reductase (NADH) (n-C18:1) (EC 1.3.1.9), encoded by CP000822_1_1146.
- 12 H+ + 8 NADPH + 4 Malonyl-acyl-carrierprotein- + Iso-C6:0 ACP -> 4 H2O + 4 CO2 + 8 NADP + 4 ACP + Iso-C14:0 ACP in the cytosol. b-ketoacyl synthetase (Iso-C14:0) (EC 2.3.1.179, 2.3.1.41), encoded by CP000822_1_1628 or CP000822_1_380 or CP000822_1_4089 or CP000822_1_720.
- 12 H+ + 8 NADPH + 4 Malonyl-acyl-carrierprotein- + Iso-C7:0 ACP -> 4 H2O + 4 CO2 + 8 NADP + 4 ACP + iso-C15:0 ACP in the cytosol. b-ketoacyl synthetase (Iso-C15:0) (EC 2.3.1.179, 2.3.1.41), encoded by CP000822_1_1628 or CP000822_1_380 or CP000822_1_4089 or CP000822_1_720.
- 15 H+ + 10 NADPH + 5 Malonyl-acyl-carrierprotein- + Fatty Acid (n-C5:0 ACP) -> 5 H2O + 5 CO2 + 10 NADP + 5 ACP + pentadecanoyl-ACP (n-C15:0ACP) in the cytosol. b-ketoacyl synthetase (C15:0) (EC 2.3.1.179, 2.3.1.41), encoded by CP000822_1_1628 or CP000822_1_380 or CP000822_1_4089 or CP000822_1_720.
- 15 H+ + 10 NADPH + 5 Malonyl-acyl-carrierprotein- + Iso-C6:0 ACP -> 5 H2O + 5 CO2 + 10 NADP + 5 ACP + Iso-C16:0 ACP in the cytosol. b-ketoacyl synthetase (Iso-C16:0) (EC 2.3.1.179, 2.3.1.41), encoded by CP000822_1_1628 or CP000822_1_380 or CP000822_1_4089 or CP000822_1_720.
- 18 H+ + 12 NADPH + 6 Malonyl-acyl-carrierprotein- + Fatty Acid (n-C5:0 ACP) -> 6 H2O + 6 CO2 + 12 NADP + 6 ACP + heptadecanoyl-ACP (n-C17:0ACP) in the cytosol. b-ketoacyl synthetase (C17:0) (EC 2.3.1.179, 2.3.1.41), encoded by CP000822_1_1628 or CP000822_1_380 or CP000822_1_4089 or CP000822_1_720.

Genes: CP000822_1_1146, CP000822_1_2785, CP000822_1_983, CP000822_1_1751, CP000822_1_2647, CP000822_1_1630, CP000822_1_4088, CP000822_1_1628, CP000822_1_1632, CP000822_1_380, CP000822_1_4089, CP000822_1_720